pyridoxal 5'-phosphate salvage II (plants) in an organism or community that the file does not name
Subsystem of output_pathwaytools_HS (PaulineGHG/aucomana), a genome-scale metabolic model of an organism or community that the file does not name. It holds 5 reactions and 3 genes.

- ATP + pyridoxine => H+ + ADP + pyridoxine 5'-phosphate in the cytosol. pyridoxal kinase, encoded by (EcHS_A2553) or (EcHS_A1712).
- dioxygen + pyridoxine 5'-phosphate => hydrogen peroxide + pyridoxal 5'-phosphate in the cytosol. pyridoxamine 5'-phosphate oxidase, encoded by EcHS_A1714.
- ATP + pyridoxamine => H+ + ADP + pyridoxamine 5'-phosphate in the cytosol. pyridoxal kinase, encoded by (EcHS_A2553) or (EcHS_A1712).
- dioxygen + H2O + pyridoxamine 5'-phosphate => ammonium + hydrogen peroxide + pyridoxal 5'-phosphate in the cytosol. pyridoxamine 5'-phosphate oxidase, encoded by EcHS_A1714.
- pyridoxal + ATP => H+ + ADP + pyridoxal 5'-phosphate in the cytosol. pyridoxal kinase, encoded by (EcHS_A2553) or (EcHS_A1712).